One subsystem of iJN678 (mtefagh/sparseQFCA.jl), a genome-scale metabolic model of an organism or community that the file does not name: 3 reactions and 28 genes.
The model file names no subsystems; reactions are grouped by the subsystem or pathway that their identifiers have in BiGG, VMH, KEGG or MetaCyc, so a group may be only a fragment of its pathway.

- 22.6502 2-Hydroxy-3-oxopropanoate [cytosol] + 1.31808e-14 3-(4-Hydroxyphenyl)pyruvate [cytosol] + S-Adenosyl-L-homocysteine [cytosol] + 5.79247e-09 ATP C10H12N5O13P3 [cytosol] + 27.7647 CO2 [cytosol] + 1.31808e-14 L-Glutamate [cytosol] + 28.7647 H2O [cytosol] + 1896.3 H+ [cytosol] + 3.71351 H+ [periplasm] + 22.6502 NADH [cytosol] + 1932.89 NADPH [cytosol] + 1.59406e-08 Plastoquinone [periplasm] + 7.10543e-15 Plastoquinone [thylakoid lumen] + 3.38441 5-Phospho-alpha-D-ribose 1-diphosphate [cytosol] + 27.7647 D-Ribulose 1,5-bisphosphate [cytosol] + 3.43133e-08 Sedoheptulose 1,7-bisphosphate [cytosol] + 7.99361e-15 L-Serine [cytosol] + 3.71351 Spermidine [periplasm] + 1.59406e-08 Succinate [cytosol] + 131.328 Sucrose C12H22O11 [extracellular space] + 1932.89 Oxidized thioredoxin [cytosol] + 3.38441 Uracil [cytosol] + 8.88178e-16 Urea CH4N2O [cytosol] + 0.666667 Urea CH4N2O [extracellular space] + 1.84564e-14 Zinc [periplasm] -> 55.5295 3-Phospho-D-glycerate [cytosol] + Adenosine [cytosol] + 5.79247e-09 ADP C10H12N5O10P2 [cytosol] + 1.31808e-14 2-Oxoglutarate [cytosol] + 1.59406e-08 Fumarate [cytosol] + 22.6502 (R)-Glycerate [cytosol] + L-Homocysteine [cytosol] + 22.6502 NAD+ [cytosol] + 1932.89 NADP+ [cytosol] + 9.76996e-15 Ammonium [cytosol] + 4.01057e-08 Phosphate [cytosol] + 3.38441 Diphosphate [cytosol] + 1.59406e-08 Plastoquinol [periplasm] + 7.10543e-15 Plastoquinol [thylakoid lumen] + 7.99361e-15 Pyruvate [cytosol] + 3.43133e-08 Sedoheptulose 7-phosphate [cytosol] + 3.71351 Spermidine [cytosol] + 5.79245e-09 Sucrose C12H22O11 [cytosol] + 131.328 Sucrose C12H22O11 [periplasm] + 1932.89 Reduced thioredoxin [cytosol] + 1.31808e-14 L-Tyrosine [cytosol] + 3.38441 UMP C9H11N2O9P [cytosol] + 0.666667 Urea CH4N2O [periplasm] + 1.84564e-14 Zinc [cytosol]. Adenosylhomocysteinase (EC 3.3.1.1), encoded by ahcY and rbcL and rbcS and glpX and ilvA and frdA and sdhB and frdA and sdhB and ggtA and slr0529 and slr0530 and slr0531 and slr0600 and mmsB and sll0480 and upp and ureA and ureB and ureC and ureD and ureE and ureF and ureG and slr0798 and slr2044 and slr2045 and zntC.
- 5-Methyltetrahydrofolate + L-Homocysteine -> H+ + L-Methionine + 5,6,7,8-Tetrahydrofolate in the cytosol. Methionine synthase (EC 2.1.1.13), encoded by metH.
- ATP C10H12N5O13P3 + H2O + L-Methionine -> S-Adenosyl-L-methionine + Phosphate + Diphosphate in the cytosol. Methionine adenosyltransferase (EC 2.5.1.6), encoded by metX.

Genes: metX, ahcY, rbcL, rbcS, glpX, ilvA, frdA, sdhB, ggtA, slr0529, slr0530, slr0531, slr0600, mmsB, sll0480, upp, ureA, ureB, ureC, ureD, ureE, ureF, ureG, slr0798, slr2044, slr2045, zntC, metH

Subsystem: Methionine Metabolism